Pathway: Thiamine metabolism - Chryseobacterium sp. POL2
KEGG pathway chrp00730
Organism: Chryseobacterium sp. POL2 (Prokaryotes > Bacteria > Bacteroidota > Chryseobacterium)
Projected from a reference pathway through KEGG orthologs, so not all of it need apply to this organism.
Only part of this genome's gene assignments is listed here.
Class: Metabolism > Metabolism of cofactors and vitamins

Reactions:
  Thiamin monophosphate => Thiamin diphosphate. ATP + Thiamin monophosphate <=> ADP + Thiamin diphosphate (R00617, EC 2.7.4.16). Catalysed by thiamine-monophosphate kinase: thiL (G6R40_10165).
  Thiamin monophosphate => Thiamine. Thiamin monophosphate + H2O <=> Thiamine + Orthophosphate (R02135, EC 3.1.3.100). Catalysed by ribosome biogenesis GTPase / thiamine phosphate phosphatase: rsgA (G6R40_14405).
  Thiamin diphosphate => Thiamin monophosphate. Thiamin diphosphate + H2O <=> Thiamin monophosphate + Orthophosphate (R00615, EC 3.6.1.-). Catalysed by ribosome biogenesis GTPase / thiamine phosphate phosphatase: rsgA.
